Purine metabolism - Arthrobacter sp. YC-RL1
KEGG pathway ary00230
Organism: Arthrobacter sp. YC-RL1 (Prokaryotes > Bacteria > Actinomycetota > Arthrobacter)
Genes are placed on KEGG's reference pathway by orthology. The organism may not use every step.
Class: Metabolism > Nucleotide metabolism

## De novo purine biosynthesis, PRPP + glutamine => IMP (module M00048, complete in this genome)
Step 1: 5-Phospho-alpha-D-ribose 1-diphosphate + L-Glutamine => 5-Phosphoribosylamine. 5-Phosphoribosylamine + Diphosphate + L-Glutamate <=> L-Glutamine + 5-Phospho-alpha-D-ribose 1-diphosphate + H2O (R01072, EC 2.4.2.14). Catalysed by amidophosphoribosyltransferase: ATC04_05045.
Step 2: 5-Phosphoribosylamine => 5'-Phosphoribosylglycinamide. ATP + 5-Phosphoribosylamine + Glycine <=> ADP + Orthophosphate + 5'-Phosphoribosylglycinamide (R04144, EC 6.3.4.13). Catalysed by phosphoribosylamine---glycine ligase: ATC04_05065.
Step 3: 5'-Phosphoribosylglycinamide => 5'-Phosphoribosyl-N-formylglycinamide. 10-Formyltetrahydrofolate + 5'-Phosphoribosylglycinamide <=> Tetrahydrofolate + 5'-Phosphoribosyl-N-formylglycinamide (R04325, EC 2.1.2.2). Catalysed by phosphoribosylglycinamide formyltransferase 1: ATC04_14965.
Step 4: 5'-Phosphoribosyl-N-formylglycinamide => 2-(Formamido)-N1-(5'-phosphoribosyl)acetamidine. ATP + 5'-Phosphoribosyl-N-formylglycinamide + L-Glutamine + H2O <=> ADP + Orthophosphate + 2-(Formamido)-N1-(5'-phosphoribosyl)acetamidine + L-Glutamate (R04463, EC 6.3.5.3). Catalysed by phosphoribosylformylglycinamidine synthase subunit PurS: ATC04_16525; phosphoribosylformylglycinamidine synthase subunit PurQ / glutaminase: ATC04_16530; phosphoribosylformylglycinamidine synthase subunit PurL: ATC04_16535.
Step 5: 2-(Formamido)-N1-(5'-phosphoribosyl)acetamidine => Aminoimidazole ribotide. ATP + 2-(Formamido)-N1-(5'-phosphoribosyl)acetamidine <=> ADP + Orthophosphate + Aminoimidazole ribotide (R04208, EC 6.3.3.1). Catalysed by phosphoribosylformylglycinamidine cyclo-ligase: ATC04_05040.
Step 6: Aminoimidazole ribotide => 5-Carboxyamino-1-(5-phospho-D-ribosyl)imidazole. ATP + Aminoimidazole ribotide + HCO3- <=> ADP + Orthophosphate + 5-Carboxyamino-1-(5-phospho-D-ribosyl)imidazole (R07404, EC 6.3.4.18). Catalysed by 5-(carboxyamino)imidazole ribonucleotide synthase: ATC04_14215.
Step 7: 5-Carboxyamino-1-(5-phospho-D-ribosyl)imidazole <=> 1-(5-Phospho-D-ribosyl)-5-amino-4-imidazolecarboxylate (R07405, EC 5.4.99.18). Catalysed by 5-(carboxyamino)imidazole ribonucleotide mutase: ATC04_14220.
Step 8: 1-(5-Phospho-D-ribosyl)-5-amino-4-imidazolecarboxylate <=> 1-(5'-Phosphoribosyl)-5-amino-4-(N-succinocarboxamide)-imidazole. ATP + 1-(5-Phospho-D-ribosyl)-5-amino-4-imidazolecarboxylate + L-Aspartate <=> ADP + Orthophosphate + 1-(5'-Phosphoribosyl)-5-amino-4-(N-succinocarboxamide)-imidazole (R04591, EC 6.3.2.6). Catalysed by phosphoribosylaminoimidazole-succinocarboxamide synthase: ATC04_05070.
Step 9: 1-(5'-Phosphoribosyl)-5-amino-4-(N-succinocarboxamide)-imidazole <=> 1-(5'-Phosphoribosyl)-5-amino-4-imidazolecarboxamide. 1-(5'-Phosphoribosyl)-5-amino-4-(N-succinocarboxamide)-imidazole <=> Fumarate + 1-(5'-Phosphoribosyl)-5-amino-4-imidazolecarboxamide (R04559, EC 4.3.2.2). Catalysed by adenylosuccinate lyase: ATC04_03215.
Step 10: 1-(5'-Phosphoribosyl)-5-amino-4-imidazolecarboxamide => 1-(5'-Phosphoribosyl)-5-formamido-4-imidazolecarboxamide. 10-Formyltetrahydrofolate + 1-(5'-Phosphoribosyl)-5-amino-4-imidazolecarboxamide <=> Tetrahydrofolate + 1-(5'-Phosphoribosyl)-5-formamido-4-imidazolecarboxamide (R04560, EC 2.1.2.3). Catalysed by phosphoribosylaminoimidazolecarboxamide formyltransferase / IMP cyclohydrolase: purH (ATC04_14935).
Step 11: 1-(5'-Phosphoribosyl)-5-formamido-4-imidazolecarboxamide <=> IMP. IMP + H2O <=> 1-(5'-Phosphoribosyl)-5-formamido-4-imidazolecarboxamide (R01127, EC 3.5.4.10). Catalysed by phosphoribosylaminoimidazolecarboxamide formyltransferase / IMP cyclohydrolase: purH.

## Adenine ribonucleotide degradation, AMP => Urate (module M00958, complete in this genome)
Step 1: AMP => IMP. Reaction R00181. No gene is listed for this step.
Step 2: IMP => Inosine. IMP + H2O <=> Inosine + Orthophosphate (R01126, EC 3.1.3.5). Catalysed by 5'-nucleotidase: ATC04_17015.
Step 3: From the substrate of step 1: AMP => Adenosine. AMP + H2O <=> Adenosine + Orthophosphate (R00183, EC 3.1.3.5). Catalysed by 5'-nucleotidase: ATC04_17015.
Step 4: Adenosine => Inosine. Adenosine + H2O <=> Inosine + Ammonia (R01560, EC 3.5.4.4). Catalysed by adenosine deaminase: ATC04_14415; purine-nucleoside/S-methyl-5'-thioadenosine phosphorylase / adenosine deaminase: ATC04_07365.
Step 5: Inosine <=> Hypoxanthine. Inosine + Orthophosphate <=> Hypoxanthine + alpha-D-Ribose 1-phosphate (R01863, EC 2.4.2.1). Catalysed by purine-nucleoside phosphorylase: ATC04_13965; purine-nucleoside/S-methyl-5'-thioadenosine phosphorylase / adenosine deaminase: ATC04_07365.
Step 6: Hypoxanthine => Xanthine. Hypoxanthine + NAD+ + H2O <=> Xanthine + NADH + H+ (R01768, EC 1.17.1.4). Catalysed by xanthine dehydrogenase small subunit: ATC04_03145; xanthine dehydrogenase large subunit: ATC04_03150.
Step 7: Xanthine => Urate. Xanthine + NAD+ + H2O <=> Urate + NADH + H+ (R02103, EC 1.17.1.4). Catalysed by xanthine dehydrogenase small subunit: ATC04_03145; xanthine dehydrogenase large subunit: ATC04_03150.

## Guanine ribonucleotide biosynthesis, IMP => GDP,GTP (module M00050, complete in this genome)
Step 1: IMP => Xanthosine 5'-phosphate. IMP + NAD+ + H2O <=> Xanthosine 5'-phosphate + NADH + H+ (R01130, EC 1.1.1.205). Catalysed by IMP dehydrogenase: ATC04_06405, ATC04_06430.
Step 2: Xanthosine 5'-phosphate => GMP. ATP + Xanthosine 5'-phosphate + Ammonia <=> AMP + Diphosphate + GMP (R01230, EC 6.3.5.2). Catalysed by GMP synthase (glutamine-hydrolysing): guaA (ATC04_06445). Alternatively: ATP + Xanthosine 5'-phosphate + L-Glutamine + H2O <=> AMP + Diphosphate + GMP + L-Glutamate (R01231, EC 6.3.5.2). Catalysed by GMP synthase (glutamine-hydrolysing): guaA.
Step 3: GMP <=> GDP. ATP + GMP <=> ADP + GDP (R00332, EC 2.7.4.8). Catalysed by guanylate kinase: ATC04_09295.
Step 4: GDP <=> GTP. ATP + GDP <=> ADP + GTP (R00330, EC 2.7.4.6). Catalysed by nucleoside-diphosphate kinase: ATC04_08605.

## Adenine ribonucleotide biosynthesis, IMP => ADP,ATP (module M00049, complete in this genome)
Step 1: IMP => N6-(1,2-Dicarboxyethyl)-AMP. GTP + IMP + L-Aspartate <=> GDP + Orthophosphate + N6-(1,2-Dicarboxyethyl)-AMP (R01135, EC 6.3.4.4). Catalysed by adenylosuccinate synthase: ATC04_16835.
Step 2: N6-(1,2-Dicarboxyethyl)-AMP => AMP. N6-(1,2-Dicarboxyethyl)-AMP <=> Fumarate + AMP (R01083, EC 4.3.2.2). Catalysed by adenylosuccinate lyase: ATC04_03215.
Step 3: AMP <=> ADP. ATP + AMP <=> 2 ADP (R00127, EC 2.7.4.3). Catalysed by adenylate kinase: ATC04_06225.
Step 4: ADP <=> ATP. ATP + NDP <=> ADP + Nucleoside triphosphate (R00331, EC 2.7.4.6). Catalysed by nucleoside-diphosphate kinase: ATC04_08605.

## Deoxyribonucleotide biosynthesis, ADP/GDP/CDP/UDP => dATP/dGTP/dCTP/dUTP (module M00053, complete in this genome)
Step 1: ADP => dADP. dADP + Thioredoxin disulfide + H2O <=> Thioredoxin + ADP (R02017, EC 1.17.4.1). Catalysed by ribonucleoside-diphosphate reductase alpha chain: ATC04_08860; ribonucleoside-diphosphate reductase beta chain: ATC04_08865.
Step 2: dADP <=> dATP. ATP + dADP <=> ADP + dATP (R01137, EC 2.7.4.6). Catalysed by nucleoside-diphosphate kinase: ATC04_08605.
Step 3: New starting compound: GDP => dGDP. dGDP + Thioredoxin disulfide + H2O <=> GDP + Thioredoxin (R02019, EC 1.17.4.1). Catalysed by ribonucleoside-diphosphate reductase alpha chain: ATC04_08860; ribonucleoside-diphosphate reductase beta chain: ATC04_08865.
Step 4: dGDP <=> dGTP. ATP + dGDP <=> ADP + dGTP (R01857, EC 2.7.4.6). Catalysed by nucleoside-diphosphate kinase: ATC04_08605.
Step 5: New starting compound: CDP => dCDP. dCDP + Thioredoxin disulfide + H2O <=> Thioredoxin + CDP (R02024, EC 1.17.4.1). Catalysed by ribonucleoside-diphosphate reductase alpha chain: ATC04_08860; ribonucleoside-diphosphate reductase beta chain: ATC04_08865.
Step 6: dCDP => dCTP. ATP + dCDP <=> ADP + dCTP (R02326, EC 2.7.4.6). Catalysed by nucleoside-diphosphate kinase: ATC04_08605.
Step 7: New starting compound: UDP => dUDP. dUDP + Thioredoxin disulfide + H2O <=> Thioredoxin + UDP (R02018, EC 1.17.4.1). Catalysed by ribonucleoside-diphosphate reductase alpha chain: ATC04_08860; ribonucleoside-diphosphate reductase beta chain: ATC04_08865.
Step 8: dUDP => dUTP. ATP + dUDP <=> ADP + dUTP (R02331, EC 2.7.4.6). Catalysed by nucleoside-diphosphate kinase: ATC04_08605.

## Guanine ribonucleotide degradation, GMP => Urate (module M00959, complete in this genome)
Step 1: GMP => Guanosine. GMP + H2O <=> Guanosine + Orthophosphate (R01227, EC 3.1.3.5). Catalysed by 5'-nucleotidase: ATC04_17015.
Step 2: Guanosine <=> Guanine. Guanosine + Orthophosphate <=> Guanine + alpha-D-Ribose 1-phosphate (R02147, EC 2.4.2.1). Catalysed by purine-nucleoside phosphorylase: ATC04_13965; purine-nucleoside/S-methyl-5'-thioadenosine phosphorylase / adenosine deaminase: ATC04_07365.
Step 3: Guanine => Xanthine. Guanine + H2O <=> Xanthine + Ammonia (R01676, EC 3.5.4.3). Catalysed by guanine deaminase: ATC04_07440.
Step 4: Xanthine => Urate. Reaction R02103 (ATC04_03145, ATC04_03150), as in step 7 of module M00958.

## Purine degradation, xanthine => urea (module M00546, partly present)
Step 1: Xanthine => Urate. Reaction R02103 (ATC04_03145, ATC04_03150), as in step 7 of module M00958.
Step 2: Urate => 5-Hydroxyisourate. Urate + Oxygen + H2O <=> 5-Hydroxyisourate + Hydrogen peroxide (R02106, EC 1.7.3.3). Catalysed by urate oxidase: ATC04_01015.
Step 3: 5-Hydroxyisourate => 5-Hydroxy-2-oxo-4-ureido-2,5-dihydro-1H-imidazole-5-carboxylate. 5-Hydroxyisourate + H2O <=> 5-Hydroxy-2-oxo-4-ureido-2,5-dihydro-1H-imidazole-5-carboxylate (R06601, EC 3.5.2.17). Catalysed by 5-hydroxyisourate hydrolase: ATC04_01010.
Step 4: 5-Hydroxy-2-oxo-4-ureido-2,5-dihydro-1H-imidazole-5-carboxylate => (S)-Allantoin. 5-Hydroxy-2-oxo-4-ureido-2,5-dihydro-1H-imidazole-5-carboxylate <=> (S)-Allantoin + CO2 (R06604, EC 4.1.1.97). Catalysed by 2-oxo-4-hydroxy-4-carboxy-5-ureidoimidazoline decarboxylase: ATC04_01005.
Step 5: (S)-Allantoin <=> Allantoate. (S)-Allantoin + H2O <=> Allantoate (R02425, EC 3.5.2.5). Catalysed by allantoinase: ATC04_02005.
Step 6: Allantoate <=> Urea. Reaction R02422. No gene is listed for this step.

## Further reactions
- D-Ribose 5-phosphate => 5-Phospho-alpha-D-ribose 1-diphosphate. ATP + D-Ribose 5-phosphate <=> AMP + 5-Phospho-alpha-D-ribose 1-diphosphate (R01049, EC 2.7.6.1). Catalysed by ribose-phosphate pyrophosphokinase: ATC04_14040.
- 1-(5'-Phosphoribosyl)-5-amino-4-imidazolecarboxamide <=> 5-Amino-4-imidazolecarboxyamide. 1-(5'-Phosphoribosyl)-5-amino-4-imidazolecarboxamide + Diphosphate <=> 5-Amino-4-imidazolecarboxyamide + 5-Phospho-alpha-D-ribose 1-diphosphate (R04378, EC 2.4.2.7). Catalysed by adenine phosphoribosyltransferase: ATC04_12445.
- Hypoxanthine => IMP. IMP + Diphosphate <=> Hypoxanthine + 5-Phospho-alpha-D-ribose 1-diphosphate (R01132, EC 2.4.2.8). Catalysed by hypoxanthine phosphoribosyltransferase: ATC04_00245.
- Adenine <=> Deoxyadenosine. Deoxyadenosine + Orthophosphate <=> Adenine + 2-Deoxy-D-ribose 1-phosphate (R02557, EC 2.4.2.1). Catalysed by purine-nucleoside phosphorylase: ATC04_13965.
- dAMP <=> dADP. ATP + dAMP <=> ADP + dADP (R01547, EC 2.7.4.3). Catalysed by adenylate kinase: ATC04_06225.
- dAMP <=> Deoxyadenosine. dAMP + H2O <=> Deoxyadenosine + Orthophosphate (R02088, EC 3.1.3.5). Catalysed by 5'-nucleotidase: ATC04_17015.
- Deoxyadenosine => Deoxyinosine. Deoxyadenosine + H2O <=> Deoxyinosine + Ammonia (R02556, EC 3.5.4.4). Catalysed by adenosine deaminase: ATC04_14415.
- Deoxyinosine <=> Hypoxanthine. Deoxyinosine + Orthophosphate <=> Hypoxanthine + 2-Deoxy-D-ribose 1-phosphate (R02748, EC 2.4.2.1). Catalysed by purine-nucleoside phosphorylase: ATC04_13965.
- AMP <=> Adenine. AMP + Diphosphate <=> Adenine + 5-Phospho-alpha-D-ribose 1-diphosphate (R00190, EC 2.4.2.7). Catalysed by adenine phosphoribosyltransferase: ATC04_12445.
- Inosine => Hypoxanthine. Inosine + H2O <=> Hypoxanthine + D-Ribose (R01770, EC 3.2.2.1, 3.2.2.2). Catalysed by purine nucleosidase: ATC04_02190; inosine/uridine nucleosidase: rihB (ATC04_00490).
- Adenosine => Adenine. Adenosine + H2O <=> Adenine + D-Ribose (R01245, EC 3.2.2.1). Catalysed by purine nucleosidase: ATC04_02190.
- Adenosine <=> Adenine. Adenosine + Orthophosphate <=> Adenine + alpha-D-Ribose 1-phosphate (R01561, EC 2.4.2.1). Catalysed by purine-nucleoside phosphorylase: ATC04_13965; purine-nucleoside/S-methyl-5'-thioadenosine phosphorylase / adenosine deaminase: ATC04_07365.
- Xanthine => Xanthosine 5'-phosphate. Xanthosine 5'-phosphate + Diphosphate <=> Xanthine + 5-Phospho-alpha-D-ribose 1-diphosphate (R02142, EC 2.4.2.8). Catalysed by hypoxanthine phosphoribosyltransferase: ATC04_00245.
- Xanthosine 5'-phosphate => Xanthosine. Xanthosine 5'-phosphate + H2O <=> Xanthosine + Orthophosphate (R02719, EC 3.1.3.5). Catalysed by 5'-nucleotidase: ATC04_17015.
- Xanthosine => Xanthine. Xanthosine + H2O <=> Xanthine + D-Ribose (R02143, EC 3.2.2.1). Catalysed by purine nucleosidase: ATC04_02190.
- Xanthosine <=> Xanthine. Xanthosine + Orthophosphate <=> Xanthine + alpha-D-Ribose 1-phosphate (R02297, EC 2.4.2.1). Catalysed by purine-nucleoside phosphorylase: ATC04_13965.
- (S)-Allantoin <=> (R)(-)-Allantoin (R03925, EC 5.1.99.3). Catalysed by allantoin racemase: ATC04_01980.
- (S)-Ureidoglycine => (S)-Ureidoglycolate. (S)-Ureidoglycine + H2O <=> (S)-Ureidoglycolate + Ammonia (R05554, EC 3.5.3.26). Catalysed by (S)-ureidoglycine aminohydrolase: ATC04_01195.
- ADP => P1,P4-Bis(5'-adenosyl)tetraphosphate. ADP + ATP <=> Orthophosphate + P1,P4-Bis(5'-adenosyl)tetraphosphate (R00126, EC 2.7.7.53). Catalysed by ATP adenylyltransferase: ATC04_09000.
- ATP => 3',5'-Cyclic AMP. ATP <=> 3',5'-Cyclic AMP + Diphosphate (R00089, EC 4.6.1.1). Catalysed by adenylate cyclase: ATC04_13830.
- 3',5'-Cyclic AMP => AMP. 3',5'-Cyclic AMP + H2O <=> AMP (R00191, EC 3.1.4.53). Catalysed by 3',5'-cyclic-AMP phosphodiesterase: ATC04_03305.
- Guanosine => Guanine. Guanosine + H2O <=> Guanine + D-Ribose (R01677, EC 3.2.2.1). Catalysed by purine nucleosidase: ATC04_02190.
- Guanine => GMP. GMP + Diphosphate <=> Guanine + 5-Phospho-alpha-D-ribose 1-diphosphate (R01229, EC 2.4.2.8). Catalysed by hypoxanthine phosphoribosyltransferase: ATC04_00245.
- dGTP => dGMP. dGTP + H2O <=> dGMP + Diphosphate (R01855, EC 3.6.1.-). Catalysed by XTP/dITP diphosphohydrolase: ATC04_11635.
- dGMP <=> Deoxyguanosine. dGMP + H2O <=> Deoxyguanosine + Orthophosphate (R01968, EC 3.1.3.5). Catalysed by 5'-nucleotidase: ATC04_17015.
- dGMP <=> dGDP. ATP + dGMP <=> ADP + dGDP (R02090, EC 2.7.4.8). Catalysed by guanylate kinase: ATC04_09295.
- N6-Succino-2-amino-2'-deoxyadenylate => dZMP. N6-Succino-2-amino-2'-deoxyadenylate <=> dZMP + Fumarate (R12851, EC 4.3.2.2). Catalysed by adenylosuccinate lyase: ATC04_03215.
- dZMP => dZDP. dZMP + ATP <=> dZDP + ADP (R12852, EC 2.7.4.8). Catalysed by guanylate kinase: ATC04_09295.
- dZDP => dZTP. dZDP + ATP <=> dZTP + ADP (R12853, EC 2.7.4.6). Catalysed by nucleoside-diphosphate kinase: ATC04_08605.
- Deoxyguanosine <=> Guanine. Deoxyguanosine + Orthophosphate <=> Guanine + 2-Deoxy-D-ribose 1-phosphate (R01969, EC 2.4.2.1). Catalysed by purine-nucleoside phosphorylase: ATC04_13965.
- dGTP => Deoxyguanosine. dGTP + H2O <=> Deoxyguanosine + Triphosphate (R01856, EC 3.1.5.1). Catalysed by dGTPase: ATC04_13465, ATC04_14850.
- GTP => Guanosine 3'-diphosphate 5'-triphosphate. ATP + GTP <=> AMP + Guanosine 3'-diphosphate 5'-triphosphate (R00429, EC 2.7.6.5). Catalysed by GTP diphosphokinase / guanosine-3',5'-bis(diphosphate) 3'-diphosphatase: ATC04_09145; GTP pyrophosphokinase: ATC04_05875.
- Guanosine 3'-diphosphate 5'-triphosphate <=> Guanosine 3',5'-bis(diphosphate). Guanosine 3'-diphosphate 5'-triphosphate + H2O <=> Guanosine 3',5'-bis(diphosphate) + Orthophosphate (R03409, EC 3.6.1.11, 3.6.1.40). Catalysed by exopolyphosphatase / guanosine-5'-triphosphate,3'-diphosphate pyrophosphatase: ATC04_05215, ATC04_14385.
- Guanosine 3',5'-bis(diphosphate) <=> GDP. Guanosine 3',5'-bis(diphosphate) + H2O <=> GDP + Diphosphate (R00336, EC 3.1.7.2). Catalysed by GTP diphosphokinase / guanosine-3',5'-bis(diphosphate) 3'-diphosphatase: ATC04_09145.
- GTP => 3',5'-Cyclic GMP. GTP <=> 3',5'-Cyclic GMP + Diphosphate (R00434, EC 4.6.1.1). Catalysed by adenylate cyclase: ATC04_13830.
- IDP <=> ITP. ATP + IDP <=> ADP + ITP (R00722, EC 2.7.4.6). Catalysed by nucleoside-diphosphate kinase: ATC04_08605.
- ITP => IMP. ITP + H2O <=> IMP + Diphosphate (R00720, EC 3.6.1.66). Catalysed by XTP/dITP diphosphohydrolase: ATC04_11635.
- alpha-D-Ribose 1-phosphate <=> D-Ribose 5-phosphate (R01057, EC 5.4.2.2). Catalysed by phosphoglucomutase: ATC04_00355.
- XTP => Xanthosine 5'-phosphate. XTP + H2O <=> Xanthosine 5'-phosphate + Diphosphate (R02720, EC 3.6.1.66). Catalysed by XTP/dITP diphosphohydrolase: ATC04_11635.
- dIDP <=> dITP. ATP + dIDP <=> ADP + dITP (R03530, EC 2.7.4.6). Catalysed by nucleoside-diphosphate kinase: ATC04_08605.
- dITP => 2'-Deoxyinosine 5'-phosphate. dITP + H2O <=> 2'-Deoxyinosine 5'-phosphate + Diphosphate (R03531, EC 3.6.1.66). Catalysed by XTP/dITP diphosphohydrolase: ATC04_11635.
- Sulfate => Adenylyl sulfate. ATP + Sulfate <=> Diphosphate + Adenylyl sulfate (R00529, EC 2.7.7.4). Catalysed by sulfate adenylyltransferase subunit 1: ATC04_08520; sulfate adenylyltransferase subunit 2: ATC04_08515.
- Adenylyl sulfate => P1,P4-Bis(5'-adenosyl)tetraphosphate. Adenylyl sulfate + ATP <=> Sulfate + P1,P4-Bis(5'-adenosyl)tetraphosphate (R01618, EC 2.7.7.53). Catalysed by ATP adenylyltransferase: ATC04_09000.

## Modules complete in this genome
- De novo purine biosynthesis, PRPP + glutamine => IMP (M00048)
- Adenine ribonucleotide biosynthesis, IMP => ADP,ATP (M00049)
- Guanine ribonucleotide biosynthesis, IMP => GDP,GTP (M00050)
- Deoxyribonucleotide biosynthesis, ADP/GDP/CDP/UDP => dATP/dGTP/dCTP/dUTP (M00053)
- PRPP biosynthesis, ribose-5P => PRPP (M00005)
- Guanine ribonucleotide degradation, GMP => Urate (M00959)
- Adenine ribonucleotide degradation, AMP => Urate (M00958)
